Nicotinate and nicotinamide metabolism in Bifidobacterium animalis subsp. lactis CNCM I-2494
Subsystem of Path2Models BMID000000141858, a genome-scale metabolic model of Bifidobacterium animalis subsp. lactis CNCM I-2494. It holds 11 reactions and 10 genes.
The model assigns no subsystems; reactions are grouped by the KEGG pathway of their KEGG reaction, so a group may be only a fragment of its pathway. Arrows are two-way because the pipeline did not curate directions.

1. Nicotinate D-ribonucleotide:diphosphate phosphoribosyltransferase, EC 2.4.2.11
   H(+) + nicotinate + 5-phosphoribosyl diphosphate <=> diphosphate(3-) + nicotinate beta-D-ribonucleotide  (intracellular)
   Genes: BALAC2494_00842
   KEGG R01724

2. Deamino-NAD+ nucleotidohydrolase, EC 3.6.1.22, 3.6.1.9
   H2O + deamido-NAD(2-) <=> 2 H(+) + AMP + nicotinate beta-D-ribonucleotide  (intracellular)
   Genes: BALAC2494_01368
   KEGG R03004

3. Nicotinate D-ribonucleotide phosphohydrolase, EC 3.1.3.5
   nicotinate beta-D-ribonucleotide + H2O <=> beta-D-ribosylnicotinate + phosphate  (intracellular)
   Genes: BALAC2494_02005
   KEGG R03346

4. ATP:nicotinamide-nucleotide adenylyltransferase, EC 2.7.7.1, 2.7.7.18
   H(+) + nicotinate beta-D-ribonucleotide + ATP <=> diphosphate(3-) + deamido-NAD(2-)  (intracellular)
   Genes: BALAC2494_00384
   KEGG R03005

5. Deamido-NAD+:L-glutamine amido-ligase (AMP-forming), EC 6.3.1.5, 6.3.5.1
   H2O + ATP + deamido-NAD(2-) + L-glutamine zwitterion <=> H(+) + diphosphate(3-) + AMP + NAD(+) + L-glutamate  (intracellular)
   Genes: BALAC2494_00160 or BALAC2494_01159
   KEGG R00257

6. NAD+ phosphohydrolase, EC 3.6.1.22, 3.6.1.9, 6.5.1.2
   H2O + NAD(+) <=> 2 H(+) + AMP + beta-nicotinamide D-ribonucleotide  (intracellular)
   Genes: BALAC2494_01368
   KEGG R00103

7. ATP:nicotinamide-nucleotide adenylyltransferase, EC 2.7.7.1, 2.7.7.18
   H(+) + ATP + beta-nicotinamide D-ribonucleotide <=> diphosphate(3-) + NAD(+)  (intracellular)
   Genes: BALAC2494_00384
   KEGG R00137

8. ATP:NAD+ 2'-phosphotransferase, EC 2.7.1.23
   H(+) + NADP(+) + ADP <=> ATP + NAD(+)  (intracellular)
   Genes: BALAC2494_00391 or BALAC2494_00114 or BALAC2494_00115 or BALAC2494_00116
   KEGG R00104

9. NADPH:NAD+ oxidoreductase, EC 1.6.1.1, 1.6.1.2
   NADPH + NAD(+) <=> NADH(2-) + NADP(+)  (intracellular)
   Genes: BALAC2494_00114 or BALAC2494_00115 or BALAC2494_00116 or BALAC2494_00391
   KEGG R00112

10. deamido-NAD+:ammonia ligase (AMP-forming), EC 6.3.1.5, 6.3.5.1
   H(+) + diphosphate(3-) + AMP + NAD(+) <=> NH4(+) + ATP + deamido-NAD(2-)  (intracellular)
   Genes: BALAC2494_00160 or BALAC2494_01159
   KEGG R00189

11. Nicotinamide ribonucleotide phosphohydrolase, EC 3.1.3.5
   H2O + beta-nicotinamide D-ribonucleotide <=> beta-nicotinamide D-riboside + phosphate  (intracellular)
   Genes: BALAC2494_02005
   KEGG R02323